# Taurine and hypotaurine metabolism - Helicobacter pylori OK310
KEGG pathway hpyl00430
Organism: Helicobacter pylori OK310 (Prokaryotes > Bacteria > Campylobacterota > Helicobacter)
Projected from a reference pathway through KEGG orthologs, so not all of it need apply to this organism.
Class: Metabolism > Metabolism of other amino acids

Phosphate acetyltransferase-acetate kinase pathway, acetyl-CoA => acetate (module M00579, complete in this genome):
Step 1: Acetyl-CoA <=> Acetyl phosphate. Acetyl-CoA + Orthophosphate <=> CoA + Acetyl phosphate (R00230, EC 2.3.1.8). Catalysed by phosphate acetyltransferase: HPOK310_0857.
Step 2: Acetyl phosphate <=> Acetate. ATP + Acetate <=> ADP + Acetyl phosphate (R00315, EC 2.7.2.1). Catalysed by acetate kinase: HPOK310_0856.

Further reactions:
- Taurine => 5-L-Glutamyl-taurine. (5-L-Glutamyl)-peptide + Taurine <=> Peptide + 5-L-Glutamyl-taurine (R01687, EC 2.3.2.2). Catalysed by gamma-glutamyltranspeptidase / glutathione hydrolase: ggt (HPOK310_1015).
- L-Alanine <=> Pyruvate. L-Alanine + NAD+ + H2O <=> Pyruvate + Ammonia + NADH + H+ (R00396, EC 1.4.1.1). Catalysed by alanine dehydrogenase: ald (HPOK310_1424).

Modules complete in this genome:
- Phosphate acetyltransferase-acetate kinase pathway, acetyl-CoA => acetate (M00579)
